ecYeast9-integrated (HanhanXioyoge/ECOMAP): Transport (part 18 of 38)
Organism: Saccharomyces cerevisiae S288C
5252 reactions and 573 genes.
The model file names no subsystems; reactions are grouped by the subsystem or pathway that their identifiers have in BiGG, VMH, KEGG or MetaCyc, so a group may be only a fragment of its pathway.

2078. 1-acyl-sn-glycerol-3-phosphate acyltransferase (1-18:1, 2-18:1), lipid particle, EC 2.3.1.51, 3.1.1.3
   oleoyl-CoA [lipid particle] + 1-acyl-sn-glycerol 3-phosphate (18:1) [lipid particle] + 1.91319 prot_Q12043 [cytoplasm] => CoA [lipid particle] + phosphatidate (1-18:1, 2-18:1) [lipid particle]
   Genes: TGL5 [YOR081C]

2079. dihydroxyacetone phosphate acyltransferase (18:1), lipid particle, EC 2.3.1.15, 2.3.1.42
   dihydroxyacetone phosphate [lipid particle] + 2 H+ [lipid particle] + oleoyl-CoA [lipid particle] + 253.102 prot_P36148 [cytoplasm] => CoA [lipid particle] + acylglycerone phosphate (18:1) [lipid particle]
   Genes: GPT2 [YKR067W]

2080. acyl dhap reductase (18:1), lipid particle, EC 1.1.1.101
   H+ [lipid particle] + acylglycerone phosphate (18:1) [lipid particle] + NADPH [lipid particle] + 0.09115 prot_P40471 [cytoplasm] => 1-acyl-sn-glycerol 3-phosphate (18:1) [lipid particle] + NADP(+) [lipid particle]
   Genes: AYR1 [YIL124W]

2081. lysoPE (1-16:1) oleoyl-CoA acyltransferase, lipid particle, EC 3.1.1.3
   oleoyl-CoA [lipid particle] + 1-acylglycerophosphoethanolamine (16:1) [lipid particle] + 1.66244 prot_P40308 [cytoplasm] => CoA [lipid particle] + phosphatidylethanolamine (1-16:1, 2-18:1) [lipid particle]
   Genes: TGL3 [YMR313C]

2082. PE phospholipase A2 (1-16:1, 2-18:1), lipid particle, EC 3.1.1.3
   H2O [lipid particle] + phosphatidylethanolamine (1-16:1, 2-18:1) [lipid particle] + 2.31972 prot_P36165 [cytoplasm] => H+ [lipid particle] + oleate [lipid particle] + 1-acylglycerophosphoethanolamine (16:1) [lipid particle]
   Genes: TGL4 [YKR089C]

2083. 1-acylglycerophosphoethanolamine (16:1) transport, ER membrane-lipid particle (reversible)
   1-acylglycerophosphoethanolamine (16:1) [lipid particle] => 1-acylglycerophosphoethanolamine (16:1) [endoplasmic reticulum membrane]

2084. 1-acylglycerophosphoethanolamine (16:1) transport, ER membrane-lipid particle
   1-acylglycerophosphoethanolamine (16:1) [endoplasmic reticulum membrane] => 1-acylglycerophosphoethanolamine (16:1) [lipid particle]

2085. phosphatidylethanolamine (1-16:1, 2-18:1) transport, ER membrane-lipid particle (reversible)
   phosphatidylethanolamine (1-16:1, 2-18:1) [lipid particle] => phosphatidylethanolamine (1-16:1, 2-18:1) [endoplasmic reticulum membrane]

2086. phosphatidylethanolamine (1-16:1, 2-18:1) transport, ER membrane-lipid particle
   phosphatidylethanolamine (1-16:1, 2-18:1) [endoplasmic reticulum membrane] => phosphatidylethanolamine (1-16:1, 2-18:1) [lipid particle]

2087. phosphatidylethanolamine (1-16:1, 2-18:1) transport, mitochondrial membrane-ER membrane (reversible)
   phosphatidylethanolamine (1-16:1, 2-18:1) [endoplasmic reticulum membrane] => phosphatidylethanolamine (1-16:1, 2-18:1) [mitochondrial membrane]

2088. phosphatidylethanolamine (1-16:1, 2-18:1) transport, mitochondrial membrane-ER membrane
   phosphatidylethanolamine (1-16:1, 2-18:1) [mitochondrial membrane] => phosphatidylethanolamine (1-16:1, 2-18:1) [endoplasmic reticulum membrane]

2089. phosphatidylethanolamine (1-16:1, 2-18:1) transport, Golgi membrane-ER membrane (reversible)
   phosphatidylethanolamine (1-16:1, 2-18:1) [endoplasmic reticulum membrane] + 0.137339 prot_P39524 [cytoplasm] => phosphatidylethanolamine (1-16:1, 2-18:1) [Golgi membrane]
   Genes: DRS2 [YAL026C]

2090. phosphatidylethanolamine (1-16:1, 2-18:1) transport, Golgi membrane-ER membrane
   phosphatidylethanolamine (1-16:1, 2-18:1) [Golgi membrane] + 0.137339 prot_P39524 [cytoplasm] => phosphatidylethanolamine (1-16:1, 2-18:1) [endoplasmic reticulum membrane]
   Genes: DRS2 [YAL026C]

2091. phosphatidylethanolamine (1-16:1, 2-18:1) transport, vacuolar membrane-ER membrane (reversible)
   phosphatidylethanolamine (1-16:1, 2-18:1) [endoplasmic reticulum membrane] => phosphatidylethanolamine (1-16:1, 2-18:1) [vacuolar membrane]

2092. phosphatidylethanolamine (1-16:1, 2-18:1) transport, vacuolar membrane-ER membrane
   phosphatidylethanolamine (1-16:1, 2-18:1) [vacuolar membrane] => phosphatidylethanolamine (1-16:1, 2-18:1) [endoplasmic reticulum membrane]

2093. phosphatidylethanolamine (1-16:1, 2-18:1) transport, ER membrane-cell envelope
   phosphatidylethanolamine (1-16:1, 2-18:1) [endoplasmic reticulum membrane] + 0.137339 prot_P39524 [cytoplasm] => phosphatidylethanolamine (1-16:1, 2-18:1) [cell envelope]
   Genes: DRS2 [YAL026C]

2094. PE phospholipase B (1-16:1, 2-18:1), cell envelope, EC 3.1.1.5
   H2O [cell envelope] + phosphatidylethanolamine (1-16:1, 2-18:1) [cell envelope] + 0.0197454 prot_Q03674 [cytoplasm] => H+ [cell envelope] + oleate [cell envelope] + 1-acylglycerophosphoethanolamine (16:1) [cell envelope]
   Genes: PLB2 [YMR006C]

2095. LPE phospholipase B (16:1), cell envelope, EC 3.1.1.5
   H2O [cell envelope] + 1-acylglycerophosphoethanolamine (16:1) [cell envelope] + 0.0197454 prot_Q03674 [cytoplasm] => H+ [cell envelope] + palmitoleate [cell envelope] + sn-glycero-3-phosphoethanolamine [cell envelope]
   Genes: PLB2 [YMR006C]

2096. LPE phospholipase B (16:1), cell envelope, EC 3.1.1.5
   H2O [cell envelope] + 1-acylglycerophosphoethanolamine (16:1) [cell envelope] + 0.0187541 prot_P39105 [cytoplasm] => H+ [cell envelope] + palmitoleate [cell envelope] + sn-glycero-3-phosphoethanolamine [cell envelope]
   Genes: PLB1 [YMR008C]

2097. PE phospholipase B (1-16:1, 2-18:1), cell envelope, EC 3.1.1.5
   H2O [cell envelope] + phosphatidylethanolamine (1-16:1, 2-18:1) [cell envelope] + 0.0187541 prot_P39105 [cytoplasm] => H+ [cell envelope] + oleate [cell envelope] + 1-acylglycerophosphoethanolamine (16:1) [cell envelope]
   Genes: PLB1 [YMR008C]

2098. phosphatidylethanolamine (1-16:1, 2-18:1) transport, ER membrane-cell envelope (reversible)
   phosphatidylethanolamine (1-16:1, 2-18:1) [cell envelope] + 0.137339 prot_P39524 [cytoplasm] => phosphatidylethanolamine (1-16:1, 2-18:1) [endoplasmic reticulum membrane]
   Genes: DRS2 [YAL026C]

2099. phosphatidylethanolamine (1-16:1, 2-18:1) [endoplasmic reticulum membrane] SLIME rxn
   phosphatidylethanolamine (1-16:1, 2-18:1) [endoplasmic reticulum membrane] => 0.715992 phosphatidylethanolamine backbone [endoplasmic reticulum membrane] + 0.254413 C16:1 chain [cytoplasm] + 0.282467 C18:1 chain [cytoplasm]

2100. oleoyl-CoA transport, cytoplasm-lipid particle (reversible)
   oleoyl-CoA [lipid particle] => oleoyl-CoA [cytoplasm]

2101. oleoyl-CoA transport, cytoplasm-mitochondrial membrane
   oleoyl-CoA [cytoplasm] => oleoyl-CoA [mitochondrial membrane]

2102. oleoyl-CoA transport, cytoplasm-mitochondrial membrane (reversible)
   oleoyl-CoA [mitochondrial membrane] => oleoyl-CoA [cytoplasm]

2103. PC (1-18:1, 2-18:1) diacylglycerol (1-16:1, 2-18:1) acyltransferase, ER membrane, EC 2.3.1.158
   diglyceride (1-16:1, 2-18:1) [endoplasmic reticulum membrane] + phosphatidylcholine (1-18:1, 2-18:1) [endoplasmic reticulum membrane] + 6048.08 prot_P40345 [cytoplasm] => triglyceride (1-16:1, 2-18:1, 3-18:1) [endoplasmic reticulum membrane] + 1-acylglycerophosphocholine (18:1) [endoplasmic reticulum membrane]
   Genes: LRO1 [YNR008W]

2104. PC phospholipase B (1-18:1, 2-18:1), ER membrane, EC 3.1.1.5
   H2O [endoplasmic reticulum membrane] + phosphatidylcholine (1-18:1, 2-18:1) [endoplasmic reticulum membrane] + 0.0489697 prot_Q04958 [cytoplasm] => H+ [endoplasmic reticulum membrane] + oleate [endoplasmic reticulum membrane] + 1-acylglycerophosphocholine (18:1) [endoplasmic reticulum membrane]
   Genes: NTE1 [YML059C]

2105. phosphatidylcholine (1-18:1, 2-18:1) transport, ER membrane-lipid particle
   phosphatidylcholine (1-18:1, 2-18:1) [endoplasmic reticulum membrane] => phosphatidylcholine (1-18:1, 2-18:1) [lipid particle]

2106. PC phospholipase A2 (1-18:1, 2-18:1), lipid particle, EC 3.1.1.3
   H2O [lipid particle] + phosphatidylcholine (1-18:1, 2-18:1) [lipid particle] + 2.31972 prot_P36165 [cytoplasm] => H+ [lipid particle] + oleate [lipid particle] + 1-acylglycerophosphocholine (18:1) [lipid particle]
   Genes: TGL4 [YKR089C]

2107. phosphatidylcholine (1-18:1, 2-18:1) transport, ER membrane-lipid particle (reversible)
   phosphatidylcholine (1-18:1, 2-18:1) [lipid particle] => phosphatidylcholine (1-18:1, 2-18:1) [endoplasmic reticulum membrane]

2108. phosphatidylcholine (1-18:1, 2-18:1) transport, ER membrane-mitochondrial membrane
   phosphatidylcholine (1-18:1, 2-18:1) [endoplasmic reticulum membrane] => phosphatidylcholine (1-18:1, 2-18:1) [mitochondrial membrane]

2109. MLCL (2-16:1, 3-16:0, 4-16:1):PC (1-18:1, 2-18:1) acyltransferase, mitochondrial membrane, EC 2.3.1.23
   monolysocardiolipin (2-16:1, 3-16:0, 4-16:1) [mitochondrial membrane] + phosphatidylcholine (1-18:1, 2-18:1) [mitochondrial membrane] + 0.363687 prot_Q06510 [cytoplasm] => cardiolipin (1-18:1, 2-16:1, 3-16:0, 4-16:1) [mitochondrial membrane] + 1-acylglycerophosphocholine (18:1) [mitochondrial membrane]
   Genes: TAZ1 [YPR140W]

2110. CL (1-18:1, 2-16:1, 3-16:0, 4-16:1) phospholipase (3-position), mitochondrial membrane, EC 3.5.1.-
   H2O [mitochondrial membrane] + cardiolipin (1-18:1, 2-16:1, 3-16:0, 4-16:1) [mitochondrial membrane] + 0.0897947 prot_P53264 [cytoplasm] => H+ [mitochondrial membrane] + palmitate [mitochondrial membrane] + monolysocardiolipin (1-18:1, 2-16:1, 4-16:1) [mitochondrial membrane]
   Genes: CLD1 [YGR110W]

2111. MLCL (1-18:1, 2-16:1, 4-16:1):PC (1-16:0, 2-16:1) acyltransferase, mitochondrial membrane, EC 2.3.1.23
   monolysocardiolipin (1-18:1, 2-16:1, 4-16:1) [mitochondrial membrane] + phosphatidylcholine (1-16:0, 2-16:1) [mitochondrial membrane] + 0.363687 prot_Q06510 [cytoplasm] => cardiolipin (1-18:1, 2-16:1, 3-16:1, 4-16:1) [mitochondrial membrane] + 1-acylglycerophosphocholine (16:0) [mitochondrial membrane]
   Genes: TAZ1 [YPR140W]

2112. MLCL (2-16:1, 3-16:1, 4-16:1):PC (1-16:0, 2-18:1) acyltransferase, mitochondrial membrane (reversible), EC 2.3.1.23
   cardiolipin (1-18:1, 2-16:1, 3-16:1, 4-16:1) [mitochondrial membrane] + 1-acylglycerophosphocholine (16:0) [mitochondrial membrane] + 0.363687 prot_Q06510 [cytoplasm] => monolysocardiolipin (2-16:1, 3-16:1, 4-16:1) [mitochondrial membrane] + phosphatidylcholine (1-16:0, 2-18:1) [mitochondrial membrane]
   Genes: TAZ1 [YPR140W]

2113. MLCL (2-16:1, 3-16:1, 4-16:1):PC (1-16:0, 2-16:1) acyltransferase, mitochondrial membrane, EC 2.3.1.23
   monolysocardiolipin (2-16:1, 3-16:1, 4-16:1) [mitochondrial membrane] + phosphatidylcholine (1-16:0, 2-16:1) [mitochondrial membrane] + 0.363687 prot_Q06510 [cytoplasm] => cardiolipin (1-16:1, 2-16:1, 3-16:1, 4-16:1) [mitochondrial membrane] + 1-acylglycerophosphocholine (16:0) [mitochondrial membrane]
   Genes: TAZ1 [YPR140W]

2114. MLCL (2-16:1, 3-16:1, 4-16:1):PC (1-16:0, 2-16:1) acyltransferase, mitochondrial membrane (reversible), EC 2.3.1.23
   cardiolipin (1-16:1, 2-16:1, 3-16:1, 4-16:1) [mitochondrial membrane] + 1-acylglycerophosphocholine (16:0) [mitochondrial membrane] + 0.363687 prot_Q06510 [cytoplasm] => monolysocardiolipin (2-16:1, 3-16:1, 4-16:1) [mitochondrial membrane] + phosphatidylcholine (1-16:0, 2-16:1) [mitochondrial membrane]
   Genes: TAZ1 [YPR140W]

2115. MLCL (2-16:1, 3-16:1, 4-16:1):PC (1-16:1, 2-16:1) acyltransferase, mitochondrial membrane, EC 2.3.1.23
   monolysocardiolipin (2-16:1, 3-16:1, 4-16:1) [mitochondrial membrane] + phosphatidylcholine (1-16:1, 2-16:1) [mitochondrial membrane] + 0.363687 prot_Q06510 [cytoplasm] => cardiolipin (1-16:1, 2-16:1, 3-16:1, 4-16:1) [mitochondrial membrane] + 1-acylglycerophosphocholine (16:1) [mitochondrial membrane]
   Genes: TAZ1 [YPR140W]

2116. MLCL (2-16:1, 3-16:1, 4-16:1):PC (1-16:1, 2-16:1) acyltransferase, mitochondrial membrane (reversible), EC 2.3.1.23
   cardiolipin (1-16:1, 2-16:1, 3-16:1, 4-16:1) [mitochondrial membrane] + 1-acylglycerophosphocholine (16:1) [mitochondrial membrane] + 0.363687 prot_Q06510 [cytoplasm] => monolysocardiolipin (2-16:1, 3-16:1, 4-16:1) [mitochondrial membrane] + phosphatidylcholine (1-16:1, 2-16:1) [mitochondrial membrane]
   Genes: TAZ1 [YPR140W]

2117. MLCL (2-16:1, 3-16:1, 4-16:1):PC (1-18:0, 2-16:1) acyltransferase, mitochondrial membrane, EC 2.3.1.23
   monolysocardiolipin (2-16:1, 3-16:1, 4-16:1) [mitochondrial membrane] + phosphatidylcholine (1-18:0, 2-16:1) [mitochondrial membrane] + 0.363687 prot_Q06510 [cytoplasm] => cardiolipin (1-16:1, 2-16:1, 3-16:1, 4-16:1) [mitochondrial membrane] + 1-acylglycerophosphocholine (18:0) [mitochondrial membrane]
   Genes: TAZ1 [YPR140W]

2118. MLCL (2-16:1, 3-16:1, 4-16:1):PC (1-18:0, 2-16:1) acyltransferase, mitochondrial membrane (reversible), EC 2.3.1.23
   cardiolipin (1-16:1, 2-16:1, 3-16:1, 4-16:1) [mitochondrial membrane] + 1-acylglycerophosphocholine (18:0) [mitochondrial membrane] + 0.363687 prot_Q06510 [cytoplasm] => monolysocardiolipin (2-16:1, 3-16:1, 4-16:1) [mitochondrial membrane] + phosphatidylcholine (1-18:0, 2-16:1) [mitochondrial membrane]
   Genes: TAZ1 [YPR140W]

2119. MLCL (2-16:1, 3-16:1, 4-16:1):PC (1-18:1, 2-16:1) acyltransferase, mitochondrial membrane, EC 2.3.1.23
   monolysocardiolipin (2-16:1, 3-16:1, 4-16:1) [mitochondrial membrane] + phosphatidylcholine (1-18:1, 2-16:1) [mitochondrial membrane] + 0.363687 prot_Q06510 [cytoplasm] => cardiolipin (1-16:1, 2-16:1, 3-16:1, 4-16:1) [mitochondrial membrane] + 1-acylglycerophosphocholine (18:1) [mitochondrial membrane]
   Genes: TAZ1 [YPR140W]

2120. MLCL (2-16:1, 3-16:1, 4-16:1):PC (1-18:1, 2-16:1) acyltransferase, mitochondrial membrane (reversible), EC 2.3.1.23
   cardiolipin (1-16:1, 2-16:1, 3-16:1, 4-16:1) [mitochondrial membrane] + 1-acylglycerophosphocholine (18:1) [mitochondrial membrane] + 0.363687 prot_Q06510 [cytoplasm] => monolysocardiolipin (2-16:1, 3-16:1, 4-16:1) [mitochondrial membrane] + phosphatidylcholine (1-18:1, 2-16:1) [mitochondrial membrane]
   Genes: TAZ1 [YPR140W]

2121. MLCL (2-16:1, 3-16:1, 4-16:1):PC (1-16:0, 2-18:1) acyltransferase, mitochondrial membrane, EC 2.3.1.23
   monolysocardiolipin (2-16:1, 3-16:1, 4-16:1) [mitochondrial membrane] + phosphatidylcholine (1-16:0, 2-18:1) [mitochondrial membrane] + 0.363687 prot_Q06510 [cytoplasm] => cardiolipin (1-18:1, 2-16:1, 3-16:1, 4-16:1) [mitochondrial membrane] + 1-acylglycerophosphocholine (16:0) [mitochondrial membrane]
   Genes: TAZ1 [YPR140W]

2122. MLCL (2-16:1, 3-16:1, 4-16:1):PC (1-16:1, 2-18:1) acyltransferase, mitochondrial membrane (reversible), EC 2.3.1.23
   cardiolipin (1-18:1, 2-16:1, 3-16:1, 4-16:1) [mitochondrial membrane] + 1-acylglycerophosphocholine (16:1) [mitochondrial membrane] + 0.363687 prot_Q06510 [cytoplasm] => monolysocardiolipin (2-16:1, 3-16:1, 4-16:1) [mitochondrial membrane] + phosphatidylcholine (1-16:1, 2-18:1) [mitochondrial membrane]
   Genes: TAZ1 [YPR140W]

2123. MLCL (2-16:1, 3-16:1, 4-16:1):PC (1-16:1, 2-18:1) acyltransferase, mitochondrial membrane, EC 2.3.1.23
   monolysocardiolipin (2-16:1, 3-16:1, 4-16:1) [mitochondrial membrane] + phosphatidylcholine (1-16:1, 2-18:1) [mitochondrial membrane] + 0.363687 prot_Q06510 [cytoplasm] => cardiolipin (1-18:1, 2-16:1, 3-16:1, 4-16:1) [mitochondrial membrane] + 1-acylglycerophosphocholine (16:1) [mitochondrial membrane]
   Genes: TAZ1 [YPR140W]

2124. MLCL (2-16:1, 3-16:1, 4-16:1):PC (1-18:0, 2-18:1) acyltransferase, mitochondrial membrane (reversible), EC 2.3.1.23
   cardiolipin (1-18:1, 2-16:1, 3-16:1, 4-16:1) [mitochondrial membrane] + 1-acylglycerophosphocholine (18:0) [mitochondrial membrane] + 0.363687 prot_Q06510 [cytoplasm] => monolysocardiolipin (2-16:1, 3-16:1, 4-16:1) [mitochondrial membrane] + phosphatidylcholine (1-18:0, 2-18:1) [mitochondrial membrane]
   Genes: TAZ1 [YPR140W]

2125. MLCL (2-16:1, 3-16:1, 4-16:1):PC (1-18:0, 2-18:1) acyltransferase, mitochondrial membrane, EC 2.3.1.23
   monolysocardiolipin (2-16:1, 3-16:1, 4-16:1) [mitochondrial membrane] + phosphatidylcholine (1-18:0, 2-18:1) [mitochondrial membrane] + 0.363687 prot_Q06510 [cytoplasm] => cardiolipin (1-18:1, 2-16:1, 3-16:1, 4-16:1) [mitochondrial membrane] + 1-acylglycerophosphocholine (18:0) [mitochondrial membrane]
   Genes: TAZ1 [YPR140W]

2126. MLCL (2-16:1, 3-16:1, 4-16:1):PC (1-18:1, 2-18:1) acyltransferase, mitochondrial membrane (reversible), EC 2.3.1.23
   cardiolipin (1-18:1, 2-16:1, 3-16:1, 4-16:1) [mitochondrial membrane] + 1-acylglycerophosphocholine (18:1) [mitochondrial membrane] + 0.363687 prot_Q06510 [cytoplasm] => monolysocardiolipin (2-16:1, 3-16:1, 4-16:1) [mitochondrial membrane] + phosphatidylcholine (1-18:1, 2-18:1) [mitochondrial membrane]
   Genes: TAZ1 [YPR140W]

2127. MLCL (2-16:1, 3-16:1, 4-16:1):PC (1-18:1, 2-18:1) acyltransferase, mitochondrial membrane, EC 2.3.1.23
   monolysocardiolipin (2-16:1, 3-16:1, 4-16:1) [mitochondrial membrane] + phosphatidylcholine (1-18:1, 2-18:1) [mitochondrial membrane] + 0.363687 prot_Q06510 [cytoplasm] => cardiolipin (1-18:1, 2-16:1, 3-16:1, 4-16:1) [mitochondrial membrane] + 1-acylglycerophosphocholine (18:1) [mitochondrial membrane]
   Genes: TAZ1 [YPR140W]

2128. MLCL (1-18:1, 2-16:1, 4-16:1):PC (1-16:0, 2-16:1) acyltransferase, mitochondrial membrane (reversible), EC 2.3.1.23
   cardiolipin (1-18:1, 2-16:1, 3-16:1, 4-16:1) [mitochondrial membrane] + 1-acylglycerophosphocholine (16:0) [mitochondrial membrane] + 0.363687 prot_Q06510 [cytoplasm] => monolysocardiolipin (1-18:1, 2-16:1, 4-16:1) [mitochondrial membrane] + phosphatidylcholine (1-16:0, 2-16:1) [mitochondrial membrane]
   Genes: TAZ1 [YPR140W]

2129. MLCL (1-18:1, 2-16:1, 4-16:1):PC (1-16:1, 2-16:1) acyltransferase, mitochondrial membrane, EC 2.3.1.23
   monolysocardiolipin (1-18:1, 2-16:1, 4-16:1) [mitochondrial membrane] + phosphatidylcholine (1-16:1, 2-16:1) [mitochondrial membrane] + 0.363687 prot_Q06510 [cytoplasm] => cardiolipin (1-18:1, 2-16:1, 3-16:1, 4-16:1) [mitochondrial membrane] + 1-acylglycerophosphocholine (16:1) [mitochondrial membrane]
   Genes: TAZ1 [YPR140W]

2130. MLCL (1-18:1, 2-16:1, 4-16:1):PC (1-16:1, 2-16:1) acyltransferase, mitochondrial membrane (reversible), EC 2.3.1.23
   cardiolipin (1-18:1, 2-16:1, 3-16:1, 4-16:1) [mitochondrial membrane] + 1-acylglycerophosphocholine (16:1) [mitochondrial membrane] + 0.363687 prot_Q06510 [cytoplasm] => monolysocardiolipin (1-18:1, 2-16:1, 4-16:1) [mitochondrial membrane] + phosphatidylcholine (1-16:1, 2-16:1) [mitochondrial membrane]
   Genes: TAZ1 [YPR140W]

2131. MLCL (1-18:1, 2-16:1, 4-16:1):PC (1-18:0, 2-16:1) acyltransferase, mitochondrial membrane, EC 2.3.1.23
   monolysocardiolipin (1-18:1, 2-16:1, 4-16:1) [mitochondrial membrane] + phosphatidylcholine (1-18:0, 2-16:1) [mitochondrial membrane] + 0.363687 prot_Q06510 [cytoplasm] => cardiolipin (1-18:1, 2-16:1, 3-16:1, 4-16:1) [mitochondrial membrane] + 1-acylglycerophosphocholine (18:0) [mitochondrial membrane]
   Genes: TAZ1 [YPR140W]

2132. MLCL (1-18:1, 2-16:1, 4-16:1):PC (1-18:0, 2-16:1) acyltransferase, mitochondrial membrane (reversible), EC 2.3.1.23
   cardiolipin (1-18:1, 2-16:1, 3-16:1, 4-16:1) [mitochondrial membrane] + 1-acylglycerophosphocholine (18:0) [mitochondrial membrane] + 0.363687 prot_Q06510 [cytoplasm] => monolysocardiolipin (1-18:1, 2-16:1, 4-16:1) [mitochondrial membrane] + phosphatidylcholine (1-18:0, 2-16:1) [mitochondrial membrane]
   Genes: TAZ1 [YPR140W]

2133. MLCL (1-18:1, 2-16:1, 4-16:1):PC (1-18:1, 2-16:1) acyltransferase, mitochondrial membrane, EC 2.3.1.23
   monolysocardiolipin (1-18:1, 2-16:1, 4-16:1) [mitochondrial membrane] + phosphatidylcholine (1-18:1, 2-16:1) [mitochondrial membrane] + 0.363687 prot_Q06510 [cytoplasm] => cardiolipin (1-18:1, 2-16:1, 3-16:1, 4-16:1) [mitochondrial membrane] + 1-acylglycerophosphocholine (18:1) [mitochondrial membrane]
   Genes: TAZ1 [YPR140W]

2134. MLCL (1-18:1, 2-16:1, 4-16:1):PC (1-18:1, 2-16:1) acyltransferase, mitochondrial membrane (reversible), EC 2.3.1.23
   cardiolipin (1-18:1, 2-16:1, 3-16:1, 4-16:1) [mitochondrial membrane] + 1-acylglycerophosphocholine (18:1) [mitochondrial membrane] + 0.363687 prot_Q06510 [cytoplasm] => monolysocardiolipin (1-18:1, 2-16:1, 4-16:1) [mitochondrial membrane] + phosphatidylcholine (1-18:1, 2-16:1) [mitochondrial membrane]
   Genes: TAZ1 [YPR140W]

2135. MLCL (1-18:1, 2-16:1, 4-16:1):PC (1-16:0, 2-18:1) acyltransferase, mitochondrial membrane, EC 2.3.1.23
   monolysocardiolipin (1-18:1, 2-16:1, 4-16:1) [mitochondrial membrane] + phosphatidylcholine (1-16:0, 2-18:1) [mitochondrial membrane] + 0.363687 prot_Q06510 [cytoplasm] => cardiolipin (1-18:1, 2-16:1, 3-18:1, 4-16:1) [mitochondrial membrane] + 1-acylglycerophosphocholine (16:0) [mitochondrial membrane]
   Genes: TAZ1 [YPR140W]

2136. MLCL (2-16:1, 3-18:1, 4-16:1):PC (1-16:0, 2-18:1) acyltransferase, mitochondrial membrane (reversible), EC 2.3.1.23
   cardiolipin (1-18:1, 2-16:1, 3-18:1, 4-16:1) [mitochondrial membrane] + 1-acylglycerophosphocholine (16:0) [mitochondrial membrane] + 0.363687 prot_Q06510 [cytoplasm] => monolysocardiolipin (2-16:1, 3-18:1, 4-16:1) [mitochondrial membrane] + phosphatidylcholine (1-16:0, 2-18:1) [mitochondrial membrane]
   Genes: TAZ1 [YPR140W]

2137. MLCL (2-16:1, 3-18:1, 4-16:1):PC (1-16:0, 2-16:1) acyltransferase, mitochondrial membrane, EC 2.3.1.23
   monolysocardiolipin (2-16:1, 3-18:1, 4-16:1) [mitochondrial membrane] + phosphatidylcholine (1-16:0, 2-16:1) [mitochondrial membrane] + 0.363687 prot_Q06510 [cytoplasm] => cardiolipin (1-16:1, 2-16:1, 3-18:1, 4-16:1) [mitochondrial membrane] + 1-acylglycerophosphocholine (16:0) [mitochondrial membrane]
   Genes: TAZ1 [YPR140W]

2138. MLCL (2-16:1, 3-18:1, 4-16:1):PC (1-16:0, 2-16:1) acyltransferase, mitochondrial membrane (reversible), EC 2.3.1.23
   cardiolipin (1-16:1, 2-16:1, 3-18:1, 4-16:1) [mitochondrial membrane] + 1-acylglycerophosphocholine (16:0) [mitochondrial membrane] + 0.363687 prot_Q06510 [cytoplasm] => monolysocardiolipin (2-16:1, 3-18:1, 4-16:1) [mitochondrial membrane] + phosphatidylcholine (1-16:0, 2-16:1) [mitochondrial membrane]
   Genes: TAZ1 [YPR140W]

2139. MLCL (2-16:1, 3-18:1, 4-16:1):PC (1-16:1, 2-16:1) acyltransferase, mitochondrial membrane, EC 2.3.1.23
   monolysocardiolipin (2-16:1, 3-18:1, 4-16:1) [mitochondrial membrane] + phosphatidylcholine (1-16:1, 2-16:1) [mitochondrial membrane] + 0.363687 prot_Q06510 [cytoplasm] => cardiolipin (1-16:1, 2-16:1, 3-18:1, 4-16:1) [mitochondrial membrane] + 1-acylglycerophosphocholine (16:1) [mitochondrial membrane]
   Genes: TAZ1 [YPR140W]

2140. MLCL (2-16:1, 3-18:1, 4-16:1):PC (1-16:1, 2-16:1) acyltransferase, mitochondrial membrane (reversible), EC 2.3.1.23
   cardiolipin (1-16:1, 2-16:1, 3-18:1, 4-16:1) [mitochondrial membrane] + 1-acylglycerophosphocholine (16:1) [mitochondrial membrane] + 0.363687 prot_Q06510 [cytoplasm] => monolysocardiolipin (2-16:1, 3-18:1, 4-16:1) [mitochondrial membrane] + phosphatidylcholine (1-16:1, 2-16:1) [mitochondrial membrane]
   Genes: TAZ1 [YPR140W]

2141. MLCL (2-16:1, 3-18:1, 4-16:1):PC (1-18:0, 2-16:1) acyltransferase, mitochondrial membrane, EC 2.3.1.23
   monolysocardiolipin (2-16:1, 3-18:1, 4-16:1) [mitochondrial membrane] + phosphatidylcholine (1-18:0, 2-16:1) [mitochondrial membrane] + 0.363687 prot_Q06510 [cytoplasm] => cardiolipin (1-16:1, 2-16:1, 3-18:1, 4-16:1) [mitochondrial membrane] + 1-acylglycerophosphocholine (18:0) [mitochondrial membrane]
   Genes: TAZ1 [YPR140W]

2142. MLCL (2-16:1, 3-18:1, 4-16:1):PC (1-18:0, 2-16:1) acyltransferase, mitochondrial membrane (reversible), EC 2.3.1.23
   cardiolipin (1-16:1, 2-16:1, 3-18:1, 4-16:1) [mitochondrial membrane] + 1-acylglycerophosphocholine (18:0) [mitochondrial membrane] + 0.363687 prot_Q06510 [cytoplasm] => monolysocardiolipin (2-16:1, 3-18:1, 4-16:1) [mitochondrial membrane] + phosphatidylcholine (1-18:0, 2-16:1) [mitochondrial membrane]
   Genes: TAZ1 [YPR140W]

2143. MLCL (2-16:1, 3-18:1, 4-16:1):PC (1-18:1, 2-16:1) acyltransferase, mitochondrial membrane, EC 2.3.1.23
   monolysocardiolipin (2-16:1, 3-18:1, 4-16:1) [mitochondrial membrane] + phosphatidylcholine (1-18:1, 2-16:1) [mitochondrial membrane] + 0.363687 prot_Q06510 [cytoplasm] => cardiolipin (1-16:1, 2-16:1, 3-18:1, 4-16:1) [mitochondrial membrane] + 1-acylglycerophosphocholine (18:1) [mitochondrial membrane]
   Genes: TAZ1 [YPR140W]

2144. MLCL (2-16:1, 3-18:1, 4-16:1):PC (1-18:1, 2-16:1) acyltransferase, mitochondrial membrane (reversible), EC 2.3.1.23
   cardiolipin (1-16:1, 2-16:1, 3-18:1, 4-16:1) [mitochondrial membrane] + 1-acylglycerophosphocholine (18:1) [mitochondrial membrane] + 0.363687 prot_Q06510 [cytoplasm] => monolysocardiolipin (2-16:1, 3-18:1, 4-16:1) [mitochondrial membrane] + phosphatidylcholine (1-18:1, 2-16:1) [mitochondrial membrane]
   Genes: TAZ1 [YPR140W]

2145. MLCL (2-16:1, 3-18:1, 4-16:1):PC (1-16:0, 2-18:1) acyltransferase, mitochondrial membrane, EC 2.3.1.23
   monolysocardiolipin (2-16:1, 3-18:1, 4-16:1) [mitochondrial membrane] + phosphatidylcholine (1-16:0, 2-18:1) [mitochondrial membrane] + 0.363687 prot_Q06510 [cytoplasm] => cardiolipin (1-18:1, 2-16:1, 3-18:1, 4-16:1) [mitochondrial membrane] + 1-acylglycerophosphocholine (16:0) [mitochondrial membrane]
   Genes: TAZ1 [YPR140W]

2146. MLCL (2-16:1, 3-18:1, 4-16:1):PC (1-16:1, 2-18:1) acyltransferase, mitochondrial membrane (reversible), EC 2.3.1.23
   cardiolipin (1-18:1, 2-16:1, 3-18:1, 4-16:1) [mitochondrial membrane] + 1-acylglycerophosphocholine (16:1) [mitochondrial membrane] + 0.363687 prot_Q06510 [cytoplasm] => monolysocardiolipin (2-16:1, 3-18:1, 4-16:1) [mitochondrial membrane] + phosphatidylcholine (1-16:1, 2-18:1) [mitochondrial membrane]
   Genes: TAZ1 [YPR140W]

2147. MLCL (2-16:1, 3-18:1, 4-16:1):PC (1-16:1, 2-18:1) acyltransferase, mitochondrial membrane, EC 2.3.1.23
   monolysocardiolipin (2-16:1, 3-18:1, 4-16:1) [mitochondrial membrane] + phosphatidylcholine (1-16:1, 2-18:1) [mitochondrial membrane] + 0.363687 prot_Q06510 [cytoplasm] => cardiolipin (1-18:1, 2-16:1, 3-18:1, 4-16:1) [mitochondrial membrane] + 1-acylglycerophosphocholine (16:1) [mitochondrial membrane]
   Genes: TAZ1 [YPR140W]

2148. MLCL (2-16:1, 3-18:1, 4-16:1):PC (1-18:0, 2-18:1) acyltransferase, mitochondrial membrane (reversible), EC 2.3.1.23
   cardiolipin (1-18:1, 2-16:1, 3-18:1, 4-16:1) [mitochondrial membrane] + 1-acylglycerophosphocholine (18:0) [mitochondrial membrane] + 0.363687 prot_Q06510 [cytoplasm] => monolysocardiolipin (2-16:1, 3-18:1, 4-16:1) [mitochondrial membrane] + phosphatidylcholine (1-18:0, 2-18:1) [mitochondrial membrane]
   Genes: TAZ1 [YPR140W]

2149. MLCL (2-16:1, 3-18:1, 4-16:1):PC (1-18:0, 2-18:1) acyltransferase, mitochondrial membrane, EC 2.3.1.23
   monolysocardiolipin (2-16:1, 3-18:1, 4-16:1) [mitochondrial membrane] + phosphatidylcholine (1-18:0, 2-18:1) [mitochondrial membrane] + 0.363687 prot_Q06510 [cytoplasm] => cardiolipin (1-18:1, 2-16:1, 3-18:1, 4-16:1) [mitochondrial membrane] + 1-acylglycerophosphocholine (18:0) [mitochondrial membrane]
   Genes: TAZ1 [YPR140W]

2150. MLCL (2-16:1, 3-18:1, 4-16:1):PC (1-18:1, 2-18:1) acyltransferase, mitochondrial membrane (reversible), EC 2.3.1.23
   cardiolipin (1-18:1, 2-16:1, 3-18:1, 4-16:1) [mitochondrial membrane] + 1-acylglycerophosphocholine (18:1) [mitochondrial membrane] + 0.363687 prot_Q06510 [cytoplasm] => monolysocardiolipin (2-16:1, 3-18:1, 4-16:1) [mitochondrial membrane] + phosphatidylcholine (1-18:1, 2-18:1) [mitochondrial membrane]
   Genes: TAZ1 [YPR140W]

2151. MLCL (2-16:1, 3-18:1, 4-16:1):PC (1-18:1, 2-18:1) acyltransferase, mitochondrial membrane, EC 2.3.1.23
   monolysocardiolipin (2-16:1, 3-18:1, 4-16:1) [mitochondrial membrane] + phosphatidylcholine (1-18:1, 2-18:1) [mitochondrial membrane] + 0.363687 prot_Q06510 [cytoplasm] => cardiolipin (1-18:1, 2-16:1, 3-18:1, 4-16:1) [mitochondrial membrane] + 1-acylglycerophosphocholine (18:1) [mitochondrial membrane]
   Genes: TAZ1 [YPR140W]

2152. MLCL (1-18:1, 2-16:1, 4-16:1):PC (1-16:0, 2-18:1) acyltransferase, mitochondrial membrane (reversible), EC 2.3.1.23
   cardiolipin (1-18:1, 2-16:1, 3-18:1, 4-16:1) [mitochondrial membrane] + 1-acylglycerophosphocholine (16:0) [mitochondrial membrane] + 0.363687 prot_Q06510 [cytoplasm] => monolysocardiolipin (1-18:1, 2-16:1, 4-16:1) [mitochondrial membrane] + phosphatidylcholine (1-16:0, 2-18:1) [mitochondrial membrane]
   Genes: TAZ1 [YPR140W]

2153. MLCL (1-18:1, 2-16:1, 4-16:1):PC (1-16:1, 2-18:1) acyltransferase, mitochondrial membrane, EC 2.3.1.23
   monolysocardiolipin (1-18:1, 2-16:1, 4-16:1) [mitochondrial membrane] + phosphatidylcholine (1-16:1, 2-18:1) [mitochondrial membrane] + 0.363687 prot_Q06510 [cytoplasm] => cardiolipin (1-18:1, 2-16:1, 3-18:1, 4-16:1) [mitochondrial membrane] + 1-acylglycerophosphocholine (16:1) [mitochondrial membrane]
   Genes: TAZ1 [YPR140W]

2154. MLCL (1-18:1, 2-16:1, 4-16:1):PC (1-16:1, 2-18:1) acyltransferase, mitochondrial membrane (reversible), EC 2.3.1.23
   cardiolipin (1-18:1, 2-16:1, 3-18:1, 4-16:1) [mitochondrial membrane] + 1-acylglycerophosphocholine (16:1) [mitochondrial membrane] + 0.363687 prot_Q06510 [cytoplasm] => monolysocardiolipin (1-18:1, 2-16:1, 4-16:1) [mitochondrial membrane] + phosphatidylcholine (1-16:1, 2-18:1) [mitochondrial membrane]
   Genes: TAZ1 [YPR140W]

2155. MLCL (1-18:1, 2-16:1, 4-16:1):PC (1-18:0, 2-18:1) acyltransferase, mitochondrial membrane, EC 2.3.1.23
   monolysocardiolipin (1-18:1, 2-16:1, 4-16:1) [mitochondrial membrane] + phosphatidylcholine (1-18:0, 2-18:1) [mitochondrial membrane] + 0.363687 prot_Q06510 [cytoplasm] => cardiolipin (1-18:1, 2-16:1, 3-18:1, 4-16:1) [mitochondrial membrane] + 1-acylglycerophosphocholine (18:0) [mitochondrial membrane]
   Genes: TAZ1 [YPR140W]

2156. MLCL (1-18:1, 2-16:1, 4-16:1):PC (1-18:0, 2-18:1) acyltransferase, mitochondrial membrane (reversible), EC 2.3.1.23
   cardiolipin (1-18:1, 2-16:1, 3-18:1, 4-16:1) [mitochondrial membrane] + 1-acylglycerophosphocholine (18:0) [mitochondrial membrane] + 0.363687 prot_Q06510 [cytoplasm] => monolysocardiolipin (1-18:1, 2-16:1, 4-16:1) [mitochondrial membrane] + phosphatidylcholine (1-18:0, 2-18:1) [mitochondrial membrane]
   Genes: TAZ1 [YPR140W]

2157. MLCL (1-18:1, 2-16:1, 4-16:1):PC (1-18:1, 2-18:1) acyltransferase, mitochondrial membrane, EC 2.3.1.23
   monolysocardiolipin (1-18:1, 2-16:1, 4-16:1) [mitochondrial membrane] + phosphatidylcholine (1-18:1, 2-18:1) [mitochondrial membrane] + 0.363687 prot_Q06510 [cytoplasm] => cardiolipin (1-18:1, 2-16:1, 3-18:1, 4-16:1) [mitochondrial membrane] + 1-acylglycerophosphocholine (18:1) [mitochondrial membrane]
   Genes: TAZ1 [YPR140W]

2158. MLCL (1-18:1, 2-16:1, 4-16:1):PC (1-18:1, 2-18:1) acyltransferase, mitochondrial membrane (reversible), EC 2.3.1.23
   cardiolipin (1-18:1, 2-16:1, 3-18:1, 4-16:1) [mitochondrial membrane] + 1-acylglycerophosphocholine (18:1) [mitochondrial membrane] + 0.363687 prot_Q06510 [cytoplasm] => monolysocardiolipin (1-18:1, 2-16:1, 4-16:1) [mitochondrial membrane] + phosphatidylcholine (1-18:1, 2-18:1) [mitochondrial membrane]
   Genes: TAZ1 [YPR140W]

2159. MLCL (2-16:1, 3-18:0, 4-16:1):PC (1-18:1, 2-18:1) acyltransferase, mitochondrial membrane, EC 2.3.1.23
   monolysocardiolipin (2-16:1, 3-18:0, 4-16:1) [mitochondrial membrane] + phosphatidylcholine (1-18:1, 2-18:1) [mitochondrial membrane] + 0.363687 prot_Q06510 [cytoplasm] => cardiolipin (1-18:1, 2-16:1, 3-18:0, 4-16:1) [mitochondrial membrane] + 1-acylglycerophosphocholine (18:1) [mitochondrial membrane]
   Genes: TAZ1 [YPR140W]

2160. CL (1-18:1, 2-16:1, 3-18:0, 4-16:1) phospholipase (3-position), mitochondrial membrane, EC 3.5.1.-
   H2O [mitochondrial membrane] + cardiolipin (1-18:1, 2-16:1, 3-18:0, 4-16:1) [mitochondrial membrane] + 0.0897947 prot_P53264 [cytoplasm] => H+ [mitochondrial membrane] + stearate [mitochondrial membrane] + monolysocardiolipin (1-18:1, 2-16:1, 4-16:1) [mitochondrial membrane]
   Genes: CLD1 [YGR110W]

2161. MLCL (2-16:1, 3-18:0, 4-16:1):PC (1-16:0, 2-18:1) acyltransferase, mitochondrial membrane (reversible), EC 2.3.1.23
   cardiolipin (1-18:1, 2-16:1, 3-18:0, 4-16:1) [mitochondrial membrane] + 1-acylglycerophosphocholine (16:0) [mitochondrial membrane] + 0.363687 prot_Q06510 [cytoplasm] => monolysocardiolipin (2-16:1, 3-18:0, 4-16:1) [mitochondrial membrane] + phosphatidylcholine (1-16:0, 2-18:1) [mitochondrial membrane]
   Genes: TAZ1 [YPR140W]

2162. MLCL (2-16:1, 3-18:0, 4-16:1):PC (1-16:0, 2-16:1) acyltransferase, mitochondrial membrane, EC 2.3.1.23
   monolysocardiolipin (2-16:1, 3-18:0, 4-16:1) [mitochondrial membrane] + phosphatidylcholine (1-16:0, 2-16:1) [mitochondrial membrane] + 0.363687 prot_Q06510 [cytoplasm] => cardiolipin (1-16:1, 2-16:1, 3-18:0, 4-16:1) [mitochondrial membrane] + 1-acylglycerophosphocholine (16:0) [mitochondrial membrane]
   Genes: TAZ1 [YPR140W]

2163. CL (1-16:1, 2-16:1, 3-18:0, 4-16:1) phospholipase (3-position), mitochondrial membrane, EC 3.5.1.-
   H2O [mitochondrial membrane] + cardiolipin (1-16:1, 2-16:1, 3-18:0, 4-16:1) [mitochondrial membrane] + 0.0897947 prot_P53264 [cytoplasm] => H+ [mitochondrial membrane] + stearate [mitochondrial membrane] + monolysocardiolipin (1-16:1, 2-16:1, 4-16:1) [mitochondrial membrane]
   Genes: CLD1 [YGR110W]

2164. MLCL (1-16:1, 2-16:1, 4-16:1):PC (1-16:0, 2-16:1) acyltransferase, mitochondrial membrane, EC 2.3.1.23
   monolysocardiolipin (1-16:1, 2-16:1, 4-16:1) [mitochondrial membrane] + phosphatidylcholine (1-16:0, 2-16:1) [mitochondrial membrane] + 0.363687 prot_Q06510 [cytoplasm] => cardiolipin (1-16:1, 2-16:1, 3-16:1, 4-16:1) [mitochondrial membrane] + 1-acylglycerophosphocholine (16:0) [mitochondrial membrane]
   Genes: TAZ1 [YPR140W]

2165. MLCL (1-16:1, 2-16:1, 4-16:1):PC (1-16:0, 2-16:1) acyltransferase, mitochondrial membrane (reversible), EC 2.3.1.23
   cardiolipin (1-16:1, 2-16:1, 3-16:1, 4-16:1) [mitochondrial membrane] + 1-acylglycerophosphocholine (16:0) [mitochondrial membrane] + 0.363687 prot_Q06510 [cytoplasm] => monolysocardiolipin (1-16:1, 2-16:1, 4-16:1) [mitochondrial membrane] + phosphatidylcholine (1-16:0, 2-16:1) [mitochondrial membrane]
   Genes: TAZ1 [YPR140W]

2166. MLCL (1-16:1, 2-16:1, 4-16:1):PC (1-16:1, 2-16:1) acyltransferase, mitochondrial membrane, EC 2.3.1.23
   monolysocardiolipin (1-16:1, 2-16:1, 4-16:1) [mitochondrial membrane] + phosphatidylcholine (1-16:1, 2-16:1) [mitochondrial membrane] + 0.363687 prot_Q06510 [cytoplasm] => cardiolipin (1-16:1, 2-16:1, 3-16:1, 4-16:1) [mitochondrial membrane] + 1-acylglycerophosphocholine (16:1) [mitochondrial membrane]
   Genes: TAZ1 [YPR140W]

2167. MLCL (1-16:1, 2-16:1, 4-16:1):PC (1-16:1, 2-16:1) acyltransferase, mitochondrial membrane (reversible), EC 2.3.1.23
   cardiolipin (1-16:1, 2-16:1, 3-16:1, 4-16:1) [mitochondrial membrane] + 1-acylglycerophosphocholine (16:1) [mitochondrial membrane] + 0.363687 prot_Q06510 [cytoplasm] => monolysocardiolipin (1-16:1, 2-16:1, 4-16:1) [mitochondrial membrane] + phosphatidylcholine (1-16:1, 2-16:1) [mitochondrial membrane]
   Genes: TAZ1 [YPR140W]

2168. MLCL (1-16:1, 2-16:1, 4-16:1):PC (1-18:0, 2-16:1) acyltransferase, mitochondrial membrane, EC 2.3.1.23
   monolysocardiolipin (1-16:1, 2-16:1, 4-16:1) [mitochondrial membrane] + phosphatidylcholine (1-18:0, 2-16:1) [mitochondrial membrane] + 0.363687 prot_Q06510 [cytoplasm] => cardiolipin (1-16:1, 2-16:1, 3-16:1, 4-16:1) [mitochondrial membrane] + 1-acylglycerophosphocholine (18:0) [mitochondrial membrane]
   Genes: TAZ1 [YPR140W]

2169. MLCL (1-16:1, 2-16:1, 4-16:1):PC (1-18:0, 2-16:1) acyltransferase, mitochondrial membrane (reversible), EC 2.3.1.23
   cardiolipin (1-16:1, 2-16:1, 3-16:1, 4-16:1) [mitochondrial membrane] + 1-acylglycerophosphocholine (18:0) [mitochondrial membrane] + 0.363687 prot_Q06510 [cytoplasm] => monolysocardiolipin (1-16:1, 2-16:1, 4-16:1) [mitochondrial membrane] + phosphatidylcholine (1-18:0, 2-16:1) [mitochondrial membrane]
   Genes: TAZ1 [YPR140W]

2170. MLCL (1-16:1, 2-16:1, 4-16:1):PC (1-18:1, 2-16:1) acyltransferase, mitochondrial membrane, EC 2.3.1.23
   monolysocardiolipin (1-16:1, 2-16:1, 4-16:1) [mitochondrial membrane] + phosphatidylcholine (1-18:1, 2-16:1) [mitochondrial membrane] + 0.363687 prot_Q06510 [cytoplasm] => cardiolipin (1-16:1, 2-16:1, 3-16:1, 4-16:1) [mitochondrial membrane] + 1-acylglycerophosphocholine (18:1) [mitochondrial membrane]
   Genes: TAZ1 [YPR140W]

2171. MLCL (1-16:1, 2-16:1, 4-16:1):PC (1-18:1, 2-16:1) acyltransferase, mitochondrial membrane (reversible), EC 2.3.1.23
   cardiolipin (1-16:1, 2-16:1, 3-16:1, 4-16:1) [mitochondrial membrane] + 1-acylglycerophosphocholine (18:1) [mitochondrial membrane] + 0.363687 prot_Q06510 [cytoplasm] => monolysocardiolipin (1-16:1, 2-16:1, 4-16:1) [mitochondrial membrane] + phosphatidylcholine (1-18:1, 2-16:1) [mitochondrial membrane]
   Genes: TAZ1 [YPR140W]

2172. MLCL (1-16:1, 2-16:1, 4-16:1):PC (1-16:0, 2-18:1) acyltransferase, mitochondrial membrane, EC 2.3.1.23
   monolysocardiolipin (1-16:1, 2-16:1, 4-16:1) [mitochondrial membrane] + phosphatidylcholine (1-16:0, 2-18:1) [mitochondrial membrane] + 0.363687 prot_Q06510 [cytoplasm] => cardiolipin (1-16:1, 2-16:1, 3-18:1, 4-16:1) [mitochondrial membrane] + 1-acylglycerophosphocholine (16:0) [mitochondrial membrane]
   Genes: TAZ1 [YPR140W]

2173. MLCL (1-16:1, 2-16:1, 4-16:1):PC (1-16:0, 2-18:1) acyltransferase, mitochondrial membrane (reversible), EC 2.3.1.23
   cardiolipin (1-16:1, 2-16:1, 3-18:1, 4-16:1) [mitochondrial membrane] + 1-acylglycerophosphocholine (16:0) [mitochondrial membrane] + 0.363687 prot_Q06510 [cytoplasm] => monolysocardiolipin (1-16:1, 2-16:1, 4-16:1) [mitochondrial membrane] + phosphatidylcholine (1-16:0, 2-18:1) [mitochondrial membrane]
   Genes: TAZ1 [YPR140W]